Nucleotides in an organism or community that the file does not name
Subsystem of NT5011 (franciscozorrilla/melanie_screen_GEMs), a genome-scale metabolic model of an organism or community that the file does not name. It holds 3 reactions and 3 genes.
The model file names no subsystems; reactions are grouped by the subsystem or pathway that their identifiers have in BiGG, VMH, KEGG or MetaCyc, so a group may be only a fragment of its pathway.

- DAMP + DATP ⇌ 2 DADP in the cytosol. Adenylate kinase (d form), encoded by NZ_LR027880_1_3524.
- CMP + CTP ⇌ 2 CDP in the cytosol. Adenylate kinase, no gene assigned.
- ATP + H+ + Sulfate → Adenosine 5'-phosphosulfate + Diphosphate in the cytosol. Sulfate adenylyltransferase (EC 2.7.7.4), encoded by NZ_LR027880_1_3369 and NZ_LR027880_1_3370.